One subsystem of KBase model GCF_000739475.1, a genome-scale metabolic model of Borreliella valaisiana Tom4006: 6 reactions and 5 genes.
The model file names no subsystems; reactions are grouped by the subsystem or pathway that their identifiers have in BiGG, VMH, KEGG or MetaCyc, so a group may be only a fragment of its pathway.

1. D-ribose-5-phosphate aldose-ketose-isomerase, EC 5.3.1.6
   ribose-5-phosphate ⇌ D-Ribulose5-phosphate  (cytosol)
   Genes: P613_RS03295

2. ATP:D-ribose-5-phosphate diphosphotransferase, EC 2.7.6.1
   ATP + ribose-5-phosphate ⇌ AMP + H+ + PRPP  (cytosol)
   Genes: P613_RS02695

3. beta-D-Glucose-6-phosphate:NADP+ 1-oxoreductase, EC 1.1.1.49
   NADP + beta-D-Glucose 6-phosphate ⇌ NADPH + H+ + 6-phospho-D-glucono-1-5-lactone  (cytosol)
   Genes: P613_RS03190

4. 6-Phospho-D-glucono-1,5-lactone lactonohydrolase, EC 3.1.1.31
   H2O + 6-phospho-D-glucono-1-5-lactone → H+ + 6-Phospho-D-gluconate  (cytosol)
   Genes: P613_RS01085

5. 6-Phospho-D-gluconate:NADP+ 2-oxidoreductase (decarboxylating), EC 1.1.1.351, 1.1.1.44
   NADP + 6-Phospho-D-gluconate → NADPH + CO2 + D-Ribulose5-phosphate  (cytosol)
   Genes: P613_RS02780

6. sedoheptulose-7-phosphate:D-glyceraldehyde-3-phosphate glyceronetransferase, EC 2.2.1.2
   D-fructose-6-phosphate + D-Erythrose4-phosphate → Glyceraldehyde3-phosphate + Sedoheptulose7-phosphate  (cytosol)

Genes: P613_RS03295, P613_RS01085, P613_RS02695, P613_RS02780, P613_RS03190

Subsystem: Pentose phosphate pathway